BGN4_eu (carrascomj/mmodes): Nucleotide Metabolism
Organism: Bifidobacterium bifidum BGN4
3 reactions and 4 genes.
The model file names no subsystems; reactions are grouped by the subsystem or pathway that their identifiers have in BiGG, VMH, KEGG or MetaCyc, so a group may be only a fragment of its pathway.

- AMP + triphosphate(5-) <=> ADP + Diphosphate in the cytosol. adenylate kinase (Inorganic triphosphate) (EC 2.7.4.3), encoded by 484020.6.peg.1538.
- 5-amino-1-(5-phospho-D-ribosyl)imidazole + ATP + Bicarbonate => 5-amino-1-(5-phospho-D-ribosyl)imidazole-4-carboxylate + ADP + H+ + phosphate in the cytosol. Phosphoribosylaminoimidazole carboxylase (EC 4.1.1.21), encoded by 484020.6.peg.1330 and 484020.6.peg.1331.
- ATP + Ammonium + UTP => ADP + CTP + 2 H+ + phosphate in the cytosol. CTP synthase (NH3) (EC 6.3.4.2), encoded by 484020.6.peg.827.

Genes: 484020.6.peg.1538, 484020.6.peg.1330, 484020.6.peg.1331, 484020.6.peg.827